Cardiolipin Biosynthesis CL(18:1(9Z)/20:3(11Z,14Z,17Z)/20:4(5Z,8Z,11Z,14Z)/20:2(11Z,14Z)) (PW298536)

Organism: Mus musculus
Category: Metabolic
Propagated by homology from PW217165

Summary
Cardiolipin (CL) is an important component of the inner mitochondrial membrane where it constitutes about 20% of the total lipid composition. It is essential for the optimal function of numerous enzymes that are involved in mitochondrial energy metabolism (Wikipedia). Cardiolipin biosynthesis occurs mainly in the mitochondria, but there also exists an alternative synthesis route for CDP-diacylglycerol that takes place in the endoplasmic reticulum. This second route may supplement this pathway. All membrane-localized enzymes are coloured dark green in the image. First, dihydroxyacetone phosphate (or glycerone phosphate) from glycolysis is used by the cytosolic enzyme glycerol-3-phosphate dehydrogenase [NAD(+)] to synthesize sn-glycerol 3-phosphate. Second, the mitochondrial outer membrane enzyme glycerol-3-phosphate acyltransferase esterifies an acyl-group to the sn-1 position of sn-glycerol 3-phosphate to form 1-acyl-sn-glycerol 3-phosphate (lysophosphatidic acid or LPA). Third, the enzyme 1-acyl-sn-glycerol-3-phosphate acyltransferase converts LPA into phosphatidic acid (PA or 1,2-diacyl-sn-glycerol 3-phosphate) by esterifying an acyl-group to the sn-2 position of the glycerol backbone. PA is then transferred to the inner mitochondrial membrane to continue cardiolipin synthesis. Fourth, magnesium-dependent phosphatidate cytidylyltransferase catalyzes the conversion of PA into CDP-diacylglycerol. Fifth, CDP-diacylglycerol--glycerol-3-phosphate 3-phosphatidyltransferase synthesizes phosphatidylglycerophosphate (PGP). Sixth, phosphatidylglycerophosphatase and protein-tyrosine phosphatase dephosphorylates PGP to form phosphatidylglycerol (PG). Last, cardiolipin synthase catalyzes the synthesis of cardiolipin by transferring a phosphatidyl group from a second CDP-diacylglycerol to PG. It requires a divalent metal cation cofactor.

Reactions among these elements
1. Dihydroxyacetone phosphate + NADH => Glycerol 3-phosphate + NAD; catalyst: Glycerol-3-phosphate dehydrogenase [NAD(+)], cytoplasmic (Gpd1)
2. Oleoyl-CoA + Glycerol 3-phosphate => Coenzyme A + LysoPA(18:1(9Z)/0:0); catalyst: Glycerol-3-phosphate acyltransferase (Gpam), glycerol-3-phosphate acyltransferase

Proteins
Glycerol-3-phosphate dehydrogenase [NAD(+)], cytoplasmic (Gpd1, P13707); Glycerol-3-phosphate dehydrogenase [NAD(+)], cytoplasmic (Gpd1, Q5DTS5); 1-Acyl-sn-glycerol-3-phosphate acyltransferase epsilon (Agpat5, Q9D1E8); 1-acyl-sn-glycerol-3-phosphate acyltransferase epsilon (Agpat5, Q8CGN6); Phosphatidate cytidylyltransferase 2 (Cds2, Q99L43); Phosphatidate cytidylyltransferase 2 (Cds2, Q6NSU1); CDP-diacylglycerol--glycerol-3-phosphate 3-phosphatidyltransferase, mitochondrial (Pgs1, Q8BHF7); CDP-diacylglycerol--glycerol-3-phosphate 3-phosphatidyltransferase, mitochondrial (Pgs1, Q8R4R7); Phosphatidylglycerophosphatase and protein-tyrosine phosphatase 1 (Ptpmt1, Q66GT5); Phosphatidylglycerophosphatase and protein-tyrosine phosphatase 1 (Ptpmt1, Q9D622); Glycerol-3-phosphate acyltransferase; Cardiolipin synthase

Genes in the diagram
Gpam, Crls1

Metabolites
CDP-DG(20:4(5Z,8Z,11Z,14Z)/20:2(11Z,14Z)); Coenzyme A; Cytidine monophosphate; Cytidine triphosphate; Dihydroxyacetone phosphate; Eicosatrienoyl-CoA; Glycerol 3-phosphate; Hydrogen Ion; LysoPA(18:1(9Z)/0:0); NAD; NADH; Oleoyl-CoA; PG(16:0/16:0); Phosphate; Pyrophosphate; Water